One subsystem of Lactobacillus crispatus strain UMNLC22 (Tjmoutinho/Lactobacillus), a genome-scale metabolic model of Lactobacillus crispatus: 9 reactions and 8 genes.
The model file names no subsystems; reactions are grouped by the subsystem or pathway that their identifiers have in BiGG, VMH, KEGG or MetaCyc, so a group may be only a fragment of its pathway.

1. ATP:(R)-mevalonate 5-phosphotransferase, EC 2.7.1.36
   ATP + Mevalonic acid <-> ADP + H+ + 5-phosphomevalonate  (cytosol)
   Genes: 47770__SBML_DOTVSBML_DOT__peg_._780 or 47770__SBML_DOTVSBML_DOT__peg_._1245

2. ATP:(R)-5-phosphomevalonate phosphotransferase, EC 2.7.4.2
   ATP + H+ + 5-phosphomevalonate <-> ADP + 5-diphosphomevalonate  (cytosol)
   Genes: 47770__SBML_DOTVSBML_DOT__peg_._782

3. ATP:(R)-5-diphosphomevalonate carboxy-lyase (adding ATP; isopentenyl-diphosphate-forming), EC 4.1.1.33
   ATP + 5-diphosphomevalonate -> ADP + Phosphate + CO2 + Isopentenyldiphosphate  (cytosol)
   Genes: 47770__SBML_DOTVSBML_DOT__peg_._781

4. Isopentenyl-diphosphate delta3-delta2-isomerase, EC 5.3.3.2
   Isopentenyldiphosphate <-> DMAPP  (cytosol)
   Genes: 47770__SBML_DOTVSBML_DOT__peg_._783

5. Dimethylallyl-diphosphate:isopentenyl-diphosphate, EC 2.5.1.1
   Isopentenyldiphosphate + DMAPP -> PPi + H+ + Geranyldiphosphate  (cytosol)
   Genes: 47770__SBML_DOTVSBML_DOT__peg_._547

6. Geranyl-diphosphate:isopentenyl-diphosphate geranyltrans-transferase, EC 2.5.1.10
   Isopentenyldiphosphate + Geranyldiphosphate -> PPi + H+ + Farnesyldiphosphate  (cytosol)
   Genes: 47770__SBML_DOTVSBML_DOT__peg_._547 or 47770__SBML_DOTVSBML_DOT__peg_._547

7. Undecaprenyl diphosphate synthase, EC 2.5.1.31
   8 Isopentenyldiphosphate + Farnesyldiphosphate <-> 8 PPi + 8 H+ + Bactoprenyl diphosphate  (cytosol)
   Genes: 47770__SBML_DOTVSBML_DOT__peg_._1055

8. (2E,6E)-farnesyl-diphosphate:isopentenyl-diphosphate farnesyltranstransferase (adding 3 isopentenyl units), EC 2.5.1.83
   3 Isopentenyldiphosphate + Farnesyldiphosphate -> 3 PPi + 3 H+ + all-trans-Hexaprenyl diphosphate  (cytosol)

9. (R)-Mevalonate:NAD+ oxidoreductase (CoA-acetylating), EC 1.1.1.88
   2 NAD + CoA + Mevalonic acid <-> 2 NADH + 2 H+ + HMG-CoA  (cytosol)
   Genes: 47770__SBML_DOTVSBML_DOT__peg_._5

Subsystem: Terpenoid backbone biosynthesis